De Novo Purine Biosynthesis in Acinetobacter baumannii ATCC 17978
Subsystem of Acinetobacter baumannii ATCC 17978 SEED model (ModelSEED/ProjectNotebooks), a genome-scale metabolic model of Acinetobacter baumannii ATCC 17978. It holds 12 reactions and 14 genes.

1. ATP:D-ribose-5-phosphate pyrophosphotransferase, EC 2.7.6.1
   ATP + ribose-5-phosphate ⇌ AMP + PRPP  (cytosol)
   Genes: peg.1872 or peg.857

2. 5-Phosphoribosylamine:pyrophosphate phosphoribosyltransferase, EC 2.4.2.14
   H2O + L-Glutamine + PRPP → PPi + L-Glutamate + 5-Phosphoribosylamine  (cytosol)
   Genes: peg.2360

3. 5-Phospho-D-ribosylamine:glycine ligase (ADP-forming), EC 6.3.4.13
   ATP + Glycine + 5-Phosphoribosylamine → ADP + Phosphate + H+ + GAR  (cytosol)
   Genes: peg.2300

4. glycinamide ribonucleotide transformylase, EC 2.1.2.-
   ATP + Formate + GAR → ADP + Phosphate + H+ + N-Formyl-GAR  (cytosol)
   Genes: peg.1528

5. 5'-Phosphoribosylformylglycinamide:L-glutamine amido-ligase, EC 6.3.5.3
   H2O + ATP + L-Glutamine + N-Formyl-GAR → ADP + Phosphate + L-Glutamate + H+ + 5'-Phosphoribosylformylglycinamidine  (cytosol)
   Genes: peg.2688

6. 2-(Formamido)-N1-(5-phosphoribosyl)acetamidine cyclo-ligase, EC 6.3.3.1
   ATP + 5'-Phosphoribosylformylglycinamidine ⇌ ADP + Phosphate + H+ + AIR  (cytosol)
   Genes: peg.2708

7. 10-Formyltetrahydrofolate:5'-phosphoribosylglycinamide, EC 2.1.2.2
   10-Formyltetrahydrofolate + GAR ⇌ H+ + Tetrahydrofolate + N-Formyl-GAR  (cytosol)
   Genes: peg.2709

8. 10-Formyltetrahydrofolate:5'-phosphoribosyl-5-amino-4-, EC 2.1.2.3
   10-Formyltetrahydrofolate + AICAR ⇌ Tetrahydrofolate + FAICAR  (cytosol)
   Genes: peg.2298 and peg.2299

9. IMP 1,2-hydrolase (decyclizing), EC 3.5.4.10
   H2O + IMP ⇌ FAICAR  (cytosol)
   Genes: peg.2298 and peg.2299

10. 1-(5-Phospho-D-ribosyl)-5-amino-4-imidazolecarboxylate carboxy-lyase, EC 4.1.1.21
   H+ + 5'-Phosphoribosyl-4-carboxy-5-aminoimidazole → CO2 + AIR  (cytosol)
   Genes: peg.3078 and peg.3079

11. 1-(5-Phosphoribosyl)-5-amino-4-carboxyimidazole:L-aspartate ligase, EC 6.3.2.6
   ATP + L-Aspartate + 5'-Phosphoribosyl-4-carboxy-5-aminoimidazole → ADP + Phosphate + 2 H+ + SAICAR  (cytosol)
   Genes: peg.3532

12. 1-(5'-Phosphoribosyl)-5-amino-4-(N-succinocarboxamide)-imidazole, EC 4.3.2.2
   SAICAR ⇌ Fumarate + AICAR  (cytosol)
   Genes: peg.2545

Genes: peg.2688, peg.2708, peg.2360, peg.1872, peg.857, peg.1528, peg.2298, peg.2299, peg.3078, peg.3079, peg.2709, peg.2300, peg.2545, peg.3532